One subsystem of SRR9206142.asm1 (Gibbons-Lab/2021_microbiome_course_data), a genome-scale metabolic model of an organism or community that the file does not name: 4 reactions and 8 genes.
The model file names no subsystems; reactions are grouped by the subsystem or pathway that their identifiers have in BiGG, VMH, KEGG or MetaCyc, so a group may be only a fragment of its pathway.

- Dodecanoyl-ACP (n-C12:0ACP) + 2 H+ + Malonyl-[acyl-carrier protein] + Nicotinamide adenine dinucleotide phosphate - reduced => Acyl carrier protein + CO2 + H2O + Nicotinamide adenine dinucleotide phosphate + Cis-tetradec-7-enoyl-[acyl-carrier protein] (n-C14:1) in the cytosol. Fatty acid biosynthesis (n-C14:1), encoded by (k141_1014_99 and k141_1207_14 and k141_2407_110 and k141_3037_66 and k141_398_10) or (k141_1014_99 and k141_1207_14 and k141_3037_66 and k141_398_10 and k141_64_53).
- Acetyl-CoA + 23 H+ + 8 Malonyl CoA + 16 Nicotinamide adenine dinucleotide phosphate - reduced => 8 CO2 + 9 Coenzyme A + 7 H2O + 16 Nicotinamide adenine dinucleotide phosphate + Octadecanoate (n-C18:0) in the cytosol. B-ketoacyl synthetase (octadecanoate) (EC 2.3.1.41), encoded by (k141_1014_99 and k141_2407_110 and k141_3037_66 and k141_938_75) or (k141_1014_99 and k141_232_3 and k141_2407_110 and k141_3037_66 and k141_398_10).
- Acetyl-CoA + 22 H+ + 8 Malonyl CoA + 15 Nicotinamide adenine dinucleotide phosphate - reduced => 8 CO2 + 9 Coenzyme A + 7 H2O + 15 Nicotinamide adenine dinucleotide phosphate + Octadecenoate (n-C18:1) in the cytosol. B-ketoacyl synthetase (n-C18:1), encoded by (k141_1014_99 and k141_2407_110 and k141_3037_66 and k141_938_75) or (k141_1014_99 and k141_232_3 and k141_2407_110 and k141_3037_66 and k141_398_10).
- Acetyl-CoA + 19 H+ + 7 Malonyl CoA + 13 Nicotinamide adenine dinucleotide phosphate - reduced => 7 CO2 + 8 Coenzyme A + 6 H2O + Hexadecenoate (n-C16:1) + 13 Nicotinamide adenine dinucleotide phosphate in the cytosol. B-ketoacyl synthetase (n-C16:1), encoded by (k141_1014_99 and k141_2407_110 and k141_3037_66 and k141_938_75) or (k141_1014_99 and k141_232_3 and k141_2407_110 and k141_3037_66 and k141_398_10).

Subsystem: Fatty acid synthesis